One subsystem of universe_bacteria (cdanielmachado/carveme), a genome-scale metabolic model of an organism or community that the file does not name: 14 reactions.
The model file names no subsystems; reactions are grouped by the subsystem or pathway that their identifiers have in BiGG, VMH, KEGG or MetaCyc, so a group may be only a fragment of its pathway.

1. 3-Methyl-2-oxopentanoate:lipoamide oxidoreductase(decarboxylating and acceptor-2-methylpropanoylating), EC 1.2.4.4
   (S)-3-Methyl-2-oxopentanoate + H+ + Lipoamide → S-(2-Methylbutanoyl)-dihydrolipoamide + CO2  (cytosol)

2. S-2-methylbutanoyl-CoA enzyme N6-dihydrolipoyllysine
   S-(2-Methylbutanoyl)-dihydrolipoamide + CoA ⇌ 2-Methylbutanoyl-CoA + Dihydrolipoamide  (cytosol)

3. 2-methylpropanoyl-CoA enzyme N6-dihydrolipoyllysine
   Dihydrolipoamide + Isobutyryl-CoA ⇌ S-(2-Methylpropanoyl)-dihydrolipoamide + CoA + H+  (cytosol)

4. BKDC
   S-(2-Methylpropanoyl)-dihydrolipoamide + CoA + H+ ⇌ Dihydrolipoamide + Isobutyryl-CoA  (cytosol)

5. Alkaline phosphatase
   Dihydroxyacetone phosphate + H2O → Dihydroxyacetone + Phosphate  (cytosol)

6. BKDA2
   3-Methyl-2-oxobutanoate + Lipoamide → S-(2-Methylpropanoyl)-dihydrolipoamide + CO2  (cytosol)

7. Transport by Glut-5 Transporter into Extracellular Space
   D-Glucarate [extracellular space] ⇌ D-Glucarate [cytosol]

8. Glycerate kinase
   ATP + (R)-Glycerate → 3-Phospho-D-glycerate + ADP + H+  (cytosol)

9. Glycerophosphodiester phosphodiesterase (Glycerophosphocholine)
   Sn-Glycero-3-phosphocholine + H2O → Choline + Glycerol 3-phosphate + H+  (extracellular space)

10. Glycerophosphodiester phosphodiesterase (Glycerophosphoethanolamine)
   Glycerophosphoglycerol + H2O → Glycerol 3-phosphate + Glycerol + H+  (extracellular space)

11. Glycerophosphodiester phosphodiesterase (Glycerophosphoserine)
   Glycerophosphoserine + H2O → Glycerol 3-phosphate + H+ + L-Serine  (extracellular space)

12. Glycerophosphodiester phosphodiesterase (Glycerophosphoglycerol)
   Glycerophosphoglycerol [extracellular space] + H2O [cytosol] → Glycerol 3-phosphate [cytosol] + Glycerol [cytosol] + H+ [cytosol]

13. Glycerol kinase (reversible)
   ATP + Glycerol → ADP + Glycerol 3-phosphate + H+  (cytosol)

14. NAD diphosphatase, peroxisomal
   H2O + NAD+ ⇌ AMP + NMN + 2 H+  (cytosol)

Subsystem: Lipid Metabolism